One subsystem of GCF_001406695.1 (pascalaldo/bigg_models_data), a genome-scale metabolic model of an organism or community that the file does not name: 7 reactions and 6 genes.
The model file names no subsystems; reactions are grouped by the subsystem or pathway that their identifiers have in BiGG, VMH, KEGG or MetaCyc, so a group may be only a fragment of its pathway.

reaction | equation | compartment | EC | gene rule | PMID
Folate reductase | Folate + NADPH + H+ -> 7,8-Dihydrofolate + NADP+ | cytosol | 1.5.1.3 | CLOINNGCF_001406695_10565 | -
5 formethyltetrahydrofolate cyclo ligase | 5-Formyltetrahydrofolate + ATP -> ADP + 5,10-Methenyltetrahydrofolate + Phosphate | cytosol | 6.3.3.2 | CLOINNGCF_001406695_11605 | -
Methenyltetrahydrofolate cyclohydrolase | H2O + 5,10-Methenyltetrahydrofolate <-> 10-Formyltetrahydrofolate + H+ | cytosol | 1.5.1.15, 3.5.4.9 | CLOINNGCF_001406695_03180 or CLOINNGCF_001406695_07580 | -
Methylenetetrahydrofolate dehydrogenase (NADP) | 5,10-Methylenetetrahydrofolate + NADP+ <-> 5,10-Methenyltetrahydrofolate + NADPH | cytosol | 1.5.1.5 | CLOINNGCF_001406695_07580 | -
Formate-tetrahydrofolate ligase | ATP + Formate + 5,6,7,8-Tetrahydrofolate -> 10-Formyltetrahydrofolate + ADP + Phosphate | cytosol | 6.3.4.3 | CLOINNGCF_001406695_03180 or CLOINNGCF_001406695_07580 | -
Glycolaldehyde dehydrogenase | Glycolaldehyde + H2O + NAD+ -> Glycolate + 2 H+ + NADH | cytosol | 1.2.1.21 | CLOINNGCF_001406695_17510 | -
5 10 methylenetetrahydrofolatereductase  NADPH | 2 H+ + 5,10-Methylenetetrahydrofolate + NADPH -> 5-Methyltetrahydrofolate + NADP+ | cytosol | 1.5.1.20 | CLOINNGCF_001406695_00285 | -

Subsystem: Folate Metabolism